Pathway: Amino sugar and nucleotide sugar metabolism - Staphylococcus aureus subsp. aureus TCH60
KEGG pathway suq00520
Organism: Staphylococcus aureus subsp. aureus TCH60 (Prokaryotes > Bacteria > Bacilli > Staphylococcus)
Projected from a reference pathway through KEGG orthologs, so not all of it need apply to this organism.
Class: Metabolism > Carbohydrate metabolism

UDP-MurNAc biosynthesis, Fru-6P => UDP-MurNAc (module M00995, complete in this genome)
(1) D-Fructose 6-phosphate => D-Glucosamine 6-phosphate. L-Glutamine + D-Fructose 6-phosphate <=> L-Glutamate + D-Glucosamine 6-phosphate (R00768, EC 2.6.1.16). Catalysed by glutamine---fructose-6-phosphate transaminase (isomerizing): glmS (HMPREF0772_11039).
(2) D-Glucosamine 6-phosphate <=> alpha-D-Glucosamine 1-phosphate. alpha-D-Glucosamine 1-phosphate <=> D-Glucosamine 6-phosphate (R02060, EC 5.4.2.10). Catalysed by phosphoglucosamine mutase: glmM (HMPREF0772_11031).
(3) alpha-D-Glucosamine 1-phosphate => N-Acetyl-alpha-D-glucosamine 1-phosphate. Acetyl-CoA + alpha-D-Glucosamine 1-phosphate <=> CoA + N-Acetyl-alpha-D-glucosamine 1-phosphate (R05332, EC 2.3.1.157). Catalysed by bifunctional UDP-N-acetylglucosamine pyrophosphorylase / glucosamine-1-phosphate N-acetyltransferase: glmU (HMPREF0772_10020).
(4) N-Acetyl-alpha-D-glucosamine 1-phosphate => UDP-N-acetyl-alpha-D-glucosamine. UTP + N-Acetyl-alpha-D-glucosamine 1-phosphate <=> Diphosphate + UDP-N-acetyl-alpha-D-glucosamine (R00416, EC 2.7.7.23). Catalysed by bifunctional UDP-N-acetylglucosamine pyrophosphorylase / glucosamine-1-phosphate N-acetyltransferase: glmU.
(5) UDP-N-acetyl-alpha-D-glucosamine => UDP-N-acetyl-3-(1-carboxyvinyl)-D-glucosamine. Phosphoenolpyruvate + UDP-N-acetyl-alpha-D-glucosamine <=> UDP-N-acetyl-3-(1-carboxyvinyl)-D-glucosamine + Orthophosphate (R00660, EC 2.5.1.7). Catalysed by UDP-N-acetylglucosamine 1-carboxyvinyltransferase: murA (HMPREF0772_11092), murA (HMPREF0772_11066).
(6) UDP-N-acetyl-3-(1-carboxyvinyl)-D-glucosamine => UDP-N-acetylmuramate. UDP-N-acetylmuramate + NAD+ <=> UDP-N-acetyl-3-(1-carboxyvinyl)-D-glucosamine + NADH + H+ (R03191, EC 1.3.1.98). Catalysed by UDP-N-acetylmuramate dehydrogenase: murB (HMPREF0772_12446). Alternatively: UDP-N-acetylmuramate + NADP+ <=> UDP-N-acetyl-3-(1-carboxyvinyl)-D-glucosamine + NADPH + H+ (R03192, EC 1.3.1.98). Catalysed by UDP-N-acetylmuramate dehydrogenase: murB.

UDP-Glc biosynthesis, Glc => UDP-Glc (module M00549, complete in this genome)
(1) alpha-D-Glucose => alpha-D-Glucose 6-phosphate. ATP + alpha-D-Glucose <=> ADP + alpha-D-Glucose 6-phosphate (R01786, EC 2.7.1.2). Catalysed by glucokinase: HMPREF0772_11594.
(2) alpha-D-Glucose 6-phosphate <=> D-Glucose 1-phosphate. D-Glucose 1-phosphate <=> alpha-D-Glucose 6-phosphate (R00959, EC 5.4.2.2). Catalysed by phosphoglucomutase: HMPREF0772_10700.
(3) D-Glucose 1-phosphate <=> UDP-glucose. UTP + D-Glucose 1-phosphate <=> Diphosphate + UDP-glucose (R00289, EC 2.7.7.9). Catalysed by UTP--glucose-1-phosphate uridylyltransferase: galU (HMPREF0772_10697).

Further reactions
D-Fructose 6-phosphate <=> D-Mannose 6-phosphate. D-Mannose 6-phosphate <=> D-Fructose 6-phosphate (R00772, EC 5.3.1.8). Catalysed by mannose-6-phosphate isomerase: manA (HMPREF0772_11047), manA (HMPREF0772_10545).
UDP-glucose <=> UDP-alpha-D-galactose (R00291, EC 5.1.3.2). Catalysed by UDP-glucose 4-epimerase: HMPREF0772_10370.
D-Glucosamine 6-phosphate => D-Fructose 6-phosphate. D-Glucosamine 6-phosphate + H2O <=> D-Fructose 6-phosphate + Ammonia (R00765, EC 3.5.99.6). Catalysed by glucosamine-6-phosphate deaminase: HMPREF0772_12619.
UDP-N-acetyl-alpha-D-glucosamine <=> UDP-N-acetyl-D-mannosamine (R00420, EC 5.1.3.14). Catalysed by UDP-N-acetylglucosamine 2-epimerase (non-hydrolysing): HMPREF0772_11080, HMPREF0772_10334.
N-Acetyl-D-mannosamine 6-phosphate <=> N-Acetyl-D-glucosamine 6-phosphate. N-Acetyl-D-glucosamine 6-phosphate <=> N-Acetyl-D-mannosamine 6-phosphate (R02087, EC 5.1.3.9). Catalysed by N-acylglucosamine-6-phosphate 2-epimerase: HMPREF0772_10177.
N-Acetyl-D-glucosamine 6-phosphate => D-Glucosamine 6-phosphate. N-Acetyl-D-glucosamine 6-phosphate + H2O <=> D-Glucosamine 6-phosphate + Acetate (R02059, EC 3.5.1.25). Catalysed by N-acetylglucosamine-6-phosphate deacetylase: nagA (HMPREF0772_12486).
N-Acetyl-D-glucosamine => N-Acetyl-D-glucosamine 6-phosphate. Protein N(pi)-phospho-L-histidine + N-Acetyl-D-glucosamine <=> Protein histidine + N-Acetyl-D-glucosamine 6-phosphate (R05199, EC 2.7.1.193). Catalysed by sugar PTS system EIIA component: ptbA (HMPREF0772_11784); N-acetylglucosamine PTS system EIICBA or EIICB component: nagE (HMPREF0772_11427).
N-Acetylmuramic acid 6-phosphate <=> N-Acetyl-D-glucosamine 6-phosphate. (R)-Lactate + N-Acetyl-D-glucosamine 6-phosphate <=> N-Acetylmuramic acid 6-phosphate + H2O (R08555, EC 4.2.1.126). Catalysed by N-acetylmuramic acid 6-phosphate etherase: murQ (HMPREF0772_10307).
N-Acetylmuramate => N-Acetylmuramic acid 6-phosphate. N-Acetylmuramate + Protein N(pi)-phospho-L-histidine <=> N-Acetylmuramic acid 6-phosphate + Protein histidine (R08559, EC 2.7.1.192). Catalysed by sugar PTS system EIIA component: ptbA.
alpha-D-Glucose 6-phosphate <=> beta-D-Fructose 6-phosphate (R02740, EC 5.3.1.9). Catalysed by glucose-6-phosphate isomerase: pgi (HMPREF0772_12284).
alpha-D-Glucose 6-phosphate <=> D-Fructose 6-phosphate (R13199, EC 5.3.1.9). Catalysed by glucose-6-phosphate isomerase: pgi.
D-Fructose => D-Fructose 6-phosphate. ATP + D-Fructose <=> ADP + D-Fructose 6-phosphate (R00760, EC 2.7.1.4). Catalysed by fructokinase: HMPREF0772_11159.
D-Glucose => alpha-D-Glucose 6-phosphate. Protein N(pi)-phospho-L-histidine + D-Glucose <=> Protein histidine + alpha-D-Glucose 6-phosphate (R02738, EC 2.7.1.199). Catalysed by sugar PTS system EIIA component: ptbA; maltose/glucose PTS system EIICB component: HMPREF0772_10261; glucose PTS system EIICBA or EIICB component: ptsG (HMPREF0772_10309), ptsG (HMPREF0772_10653).

Other genes on the map
nanA (HMPREF0772_10180): sialic acid lyase [K01639; EC 4.1.3.3]
HMPREF0772_10335: nucleotide sugar dehydrogenase [K02472; EC 1.1.1.336]
HMPREF0772_10345: polysaccharide biosynthesis protein [K15894; EC 4.2.1.115]

Compounds on the reference map, across all species
UDP-glucose; D-Glucose; UDP-N-acetyl-alpha-D-glucosamine; UDP-alpha-D-galactose; D-Fructose 6-phosphate; D-Fructose; GDP-mannose; D-Glucose 1-phosphate; CMP-N-acetylneuraminate; N-Acetyl-D-glucosamine; D-Mannose; UDP-glucuronate; D-Xylose; UDP-D-xylose; D-Glucuronate; UDP-N-acetyl-D-galactosamine; D-Arabinose; L-Arabinose; alpha-D-Glucose; N-Acetylneuraminate; D-Mannose 6-phosphate; GDP-L-fucose; D-Glucosamine; D-Galacturonate; D-Glucosamine 6-phosphate; N-Acetyl-D-glucosamine 6-phosphate; GDP-glucose; alpha-D-Galactose 1-phosphate; Chitin; ADP-glucose; CDP-glucose; UDP-D-galacturonate; D-Mannose 1-phosphate; N-Acetyl-D-mannosamine; alpha-D-Glucose 6-phosphate; Pectin; Chitosan; UDP-L-arabinose; GDP-D-mannuronate; alpha-D-Galactose; Ferricytochrome b5; Ferrocytochrome b5; L-Fucose; UDP-N-acetylmuramate; N-Acetyl-D-galactosamine; UDP-N-acetyl-D-mannosamine; CDP-4-dehydro-6-deoxy-D-glucose; GDP-4-dehydro-6-deoxy-D-mannose; UDP-apiose; Chitobiose; CDP-abequose; UDP-L-rhamnose; GDP-L-galactose; 1,4-beta-D-Xylan; Arabinan; N-Acetylmuramate; GDP-6-deoxy-D-talose; L-Fucose 1-phosphate; GDP-6-deoxy-D-mannose; N-Glycoloyl-neuraminate; CDP-3,6-dideoxy-D-glucose; CDP-3,6-dideoxy-D-mannose; CMP-N-glycoloylneuraminate; UDP-alpha-D-galactofuranose; beta-L-Arabinose 1-phosphate; 1-Phospho-alpha-D-galacturonate; UDP-4-dehydro-6-deoxy-D-glucose; N-Acetyl-D-mannosamine 6-phosphate; CDP-4-dehydro-3,6-dideoxy-D-glucose; N-Acetyl-alpha-D-glucosamine 1-phosphate; UDP-N-acetyl-2-amino-2-deoxy-D-glucuronate; UDP-2-acetamido-4-dehydro-2,6-dideoxyglucose; UDP-2-acetamido-4-amino-2,4,6-trideoxy-alpha-D-glucose; UDP-N-acetyl-3-(1-carboxyvinyl)-D-glucosamine; D-Glucuronate 1-phosphate; D-Glucosaminide; alpha-D-Glucosamine 1-phosphate; UDP-N-acetyl-D-mannosaminouronate; N-Acetylneuraminate 9-phosphate; D-Galactosamine 6-phosphate; UDP-6-sulfoquinovose; UDP-N-acetyl-D-galactosaminuronic acid; GDP-L-gulose; UDP-L-Ara4N; UDP-L-Ara4FN; UDP-L-Ara4O; Undecaprenyl phosphate alpha-L-Ara4FN; Undecaprenyl phosphate alpha-L-Ara4N; alpha-D-Arabinopyranose 1-phosphate; N-Acetylmuramic acid 6-phosphate; GDP-D-arabinopyranose; CDP-4-dehydro-3,6-dideoxy-D-glucose epimer; CDP-ascarylose; UDP-4-keto-rhamnose; N-Acetyl-alpha-D-galactosamine 1-phosphate; UDP-L-arabinofuranose; UDP-2,3-diacetamido-2,3-dideoxy-alpha-D-glucuronate; UDP-2,3-diacetamido-2,3-dideoxy-alpha-D-mannuronate; 1,6-Anhydro-N-acetyl-beta-muramate; UDP-2-acetamido-2,6-dideoxy-beta-L-arabino-hexos-4-ulose; UDP-4-amino-4,6-dideoxy-N-acetyl-beta-L-altrosamine; UDP-2,4-bis(acetamido)-2,4,6-trideoxy-beta-L-altropyranose; 2,4-Bis(acetamido)-2,4,6-trideoxy-beta-L-altropyranose; Pseudaminic acid; CMP-pseudaminic acid; UDP-N,N'-diacetylbacillosamine; UDP-2-acetamido-3-amino-2,3-dideoxy-alpha-D-glucuronate; UDP-2-acetamido-2-deoxy-alpha-D-ribo-hex-3-uluronate; N,N'-Diacetyllegionaminate; CMP-N,N'-diacetyllegionaminate; 2,4-Diacetamido-2,4,6-trideoxy-D-mannopyranose; GDP-4-amino-4,6-dideoxy-alpha-D-mannose; GDP-4-acetamido-4,6-dideoxy-alpha-D-mannose; 3-Deoxy-D-glycero-D-galacto-non-2-ulopyranosonate; N-Acetylmuramic acid alpha-1-phosphate; 3-Deoxy-D-glycero-D-galacto-non-2-ulopyranosonate 9-phosphate; CMP-3-deoxy-D-glycero-D-galacto-non-2-ulopyranosonate; alpha-D-Galactosamine 1-phosphate

Modules complete in this genome
UDP-Glc biosynthesis, Glc => UDP-Glc (M00549)
UDP-GlcNAc biosynthesis, prokaryotes, Fru-6P => UDP-GlcNAc (M00909)
UDP-MurNAc biosynthesis, Fru-6P => UDP-MurNAc (M00995)

Related pathways
Glycolysis / Gluconeogenesis; Pentose and glucuronate interconversions; Fructose and mannose metabolism; Galactose metabolism; Ascorbate and aldarate metabolism; Starch and sucrose metabolism; Peptidoglycan biosynthesis
